Pentose phosphate pathway in Fusobacterium mortiferum (metagenomic species pangenome msp_0338)
Subsystem of Gut microbiome atlas model msp_0338, a genome-scale metabolic model of Fusobacterium mortiferum (metagenomic species pangenome msp_0338). It holds 13 reactions.
The model file names no subsystems; reactions are grouped by the subsystem or pathway that their identifiers have in BiGG, VMH, KEGG or MetaCyc, so a group may be only a fragment of its pathway.

- ATP + D-Ribose => ADP + ribose-5-phosphate in the cytosol. ATP:D-ribose 5-phosphotransferase (EC 2.7.1.15), no gene assigned.
- ATP + ribose-5-phosphate => AMP + PRPP in the cytosol. ATP:D-ribose-5-phosphate pyrophosphotransferase (EC 2.7.6.1), no gene assigned.
- ribose-5-phosphate <=> D-Ribulose5-phosphate in the cytosol. D-Ribose-5-phosphate ketol-isomerase (EC 5.3.1.6), no gene assigned.
- D-Ribulose5-phosphate <=> D-Xylulose5-phosphate in the cytosol. D-Ribulose-5-phosphate 3-epimerase (EC 5.1.3.1), no gene assigned.
- Ribose 1-phosphate <=> ribose-5-phosphate in the cytosol. D-Ribose 1,5-phosphomutase (EC 5.4.2.2, 5.4.2.7), no gene assigned.
- ATP + 2-keto-3-deoxygluconate => ADP + 2-Keto-3-deoxy-6-phosphogluconate in the cytosol. ATP:2-dehydro-3-deoxy-D-gluconate 6-phosphotransferase (EC 2.7.1.45), no gene assigned.
- 2-Keto-3-deoxy-6-phosphogluconate <=> Pyruvate + Glyceraldehyde3-phosphate in the cytosol. 2-dehydro-3-deoxy-D-gluconate-6-phosphate (EC 4.1.2.14), no gene assigned.
- deoxyribose-5-phosphate <=> Acetaldehyde + Glyceraldehyde3-phosphate in the cytosol. 2-Deoxy-D-ribose-5-phosphate acetaldehyde-lyase (EC 4.1.2.4), no gene assigned.
- Glyceraldehyde3-phosphate + Sedoheptulose7-phosphate => ribose-5-phosphate + D-Xylulose5-phosphate in the cytosol. Sedoheptulose-7-phosphate:D-glyceraldehyde-3-phosphate (EC 2.2.1.1), no gene assigned.
- Glyceraldehyde3-phosphate + Sedoheptulose7-phosphate <=> D-fructose-6-phosphate + D-Erythrose4-phosphate in the cytosol. Sedoheptulose-7-phosphate:D-glyceraldehyde-3-phosphate (EC 2.2.1.2), no gene assigned.
- deoxyribose-1-phosphate <=> deoxyribose-5-phosphate in the cytosol. 2-Deoxy-D-ribose 1-phosphate 1,5-phosphomutase (EC 5.4.2.7), no gene assigned.
- ADP + deoxyribose-5-phosphate <=> ATP + Thyminose in the cytosol. Deoxyribokinase (EC 2.7.1.15), no gene assigned.
- ATP + Glycerate => ADP + 2-Phospho-D-glycerate in the cytosol. glycerate kinase (EC 2.7.1.31), no gene assigned.